Riboflavin metabolism in Chlamydia trachomatis L2b/795
Subsystem of Path2Models BMID000000142205, a genome-scale metabolic model of Chlamydia trachomatis L2b/795. It holds 10 reactions and 10 genes.
The model assigns no subsystems; reactions are grouped by the KEGG pathway of their KEGG reaction, so a group may be only a fragment of its pathway. Arrows are two-way because the pipeline did not curate directions.

- H(+) + ATP + flavin mononucleotide <-> diphosphate(3-) + FAD in the intracellular. ATP:FMN adenylyltransferase (EC 2.7.7.2), encoded by L2B795_00094 or MetaCyc_GJU4_97_MONOMER.
- 3 H2O + GTP <-> 2 H(+) + diphosphate(3-) + formate + 2,5-diamino-4-hydroxy-6-(5-phosphonatoribosylamino)pyrimidine(3-) in the intracellular. GTP 7,8-8,9-dihydrolase (diphosphate-forming) (EC 3.5.4.25), encoded by L2B795_00771 or MetaCyc_GJU4_772_MONOMER.
- H(+) + H2O + 2,5-diamino-4-hydroxy-6-(5-phosphonatoribosylamino)pyrimidine(3-) <-> NH4(+) + 5-amino-6-(5-phospho-D-ribosylamino)uracil in the intracellular. 2,5-Diamino-6-hydroxy-4-(5-phosphoribosylamino)-pyrimidine 2-aminohydrolase (EC 3.5.4.26), encoded by L2B795_00770 or MetaCyc_GJU4_771_MONOMER.
- H(+) + 5-amino-6-(5-phospho-D-ribosylamino)uracil + NADPH <-> 5-amino-6-(5-phospho-D-ribitylamino)uracil + NADP(+) in the intracellular. 5-amino-6-(5-phosphoribitylamino)uracil:NADP+ 1'-oxidoreductase (EC 1.1.1.193), encoded by L2B795_00770 or MetaCyc_GJU4_771_MONOMER.
- 5-amino-6-(D-ribitylamino)uracil + phosphate <-> 5-amino-6-(5-phospho-D-ribitylamino)uracil + H2O in the intracellular. R07280 (EC 3.1.3.-), no gene assigned.
- H(+) + 1-deoxy-L-glycero-tetrulose 4-phosphate + formate <-> D-ribulose 5-phosphate(2-) in the intracellular. D-ribulose 5-phosphate formate-lyase (L-3,4-dihydroxybutan-2-one 4-phosphate-forming) (EC 4.1.99.12), encoded by L2B795_00771 or MetaCyc_GJU4_772_MONOMER.
- H(+) + flavin mononucleotide + ADP <-> riboflavin + ATP in the intracellular. ATP:riboflavin 5'-phosphotransferase (EC 2.7.1.26), encoded by L2B795_00094 or MetaCyc_GJU4_97_MONOMER.
- H(+) + riboflavin + 5-amino-6-(D-ribitylamino)uracil <-> H(+) + 2 6,7-dimethyl-8-(1-D-ribityl)lumazine in the intracellular. 6,7-Dimethyl-8-(1-D-ribityl)lumazine:6,7-dimethyl-8-(1-D-ribityl)lumazine 2,3-butanediyltransferase (EC 2.5.1.9), encoded by L2B795_00420 or MetaCyc_GJU4_427_MONOMER.
- H(+) + 6,7-dimethyl-8-(1-D-ribityl)lumazine + 2 H2O + phosphate <-> H(+) + 1-deoxy-L-glycero-tetrulose 4-phosphate + 5-amino-6-(D-ribitylamino)uracil in the intracellular. 5-amino-6-(D-ribitylamino)uracil butanedionetransferase (EC 2.5.1.78, 2.5.1.9), encoded by L2B795_00772 or MetaCyc_GJU4_773_MONOMER.
- H(+) + CDP + flavin mononucleotide <-> riboflavin + CTP(3-) in the intracellular. CTP:riboflavin 5'-phosphotransferase (EC 2.7.1.161), encoded by L2B795_00094.